Methionine Metabolism in Pantoea dispersa
Subsystem of Pantoea.dispersa_model (LanCong07/maize), a genome-scale metabolic model of Pantoea dispersa. It holds 3 reactions and 1 gene.
The model file names no subsystems; reactions are grouped by the subsystem or pathway that their identifiers have in BiGG, VMH, KEGG or MetaCyc, so a group may be only a fragment of its pathway.

1. Methionine synthase (METS), EC 2.1.1.13
   5-Methyltetrahydrofolate + L-Homocysteine -> H+ + L-Methionine + 5,6,7,8-Tetrahydrofolate  (cytosol)
   Genes: bin1_fa_11

2. Methionine adenosyltransferase (METAT), EC 2.5.1.6
   ATP + H2O + L-Methionine -> S-Adenosyl-L-methionine + Phosphate + Diphosphate  (cytosol)

3. MS_1
   L-Homocysteine + 5 Methyltetrahydropteroyltri L glutamate C25H36N8O12 <-> Tetrahydropteroyltri L glutamate C24H34N8O12 + L-Methionine  (cytosol)